One subsystem of SGB_021 (petemeng/metagenomics-best-practices), a genome-scale metabolic model of an organism or community that the file does not name: 3 reactions and 2 genes.

- L-Glutamate ⇌ D-Glutamate in the cytosol. glutamate racemase (EC 5.1.1.3), encoded by SGB_021__k141_13579_9.
- H+ + NADH + UDP-N-acetylglucosamine enolpyruvate → NAD + UDP-MurNAc in the cytosol. UDP-N-acetylmuramate:NADP+ oxidoreductase (EC 1.3.1.98), encoded by SGB_021__k141_44375_2.
- H+ + NADPH + UDP-N-acetylglucosamine enolpyruvate → NADP + UDP-MurNAc in the cytosol. UDP-N-acetylmuramate:NADP+ oxidoreductase (EC 1.3.1.98), encoded by SGB_021__k141_44375_2.

Subsystem: PEPTIDOGLYCANSYN-PWY2